AGORA2 Paraclostridium bifermentans WYM: Purine synthesis
Organism: Paraclostridium bifermentans WYM
11 reactions and 10 genes.
Reactions are grouped by the subsystem they have in other AGORA2 strains.

reaction | equation | compartment | EC | gene rule | PMID
adenylsuccinate lyase | N6-(1,2-Dicarboxyethyl)-AMP <-> AMP + Fumarate | cytoplasm | 4.3.2.2 | Paraclostridium_bifermentans_WYM__.RAST.CDS.3117 | -
adenylosuccinate lyase | (S)-2-[5-Amino-1-(5-phospho-D-ribosyl)imidazole-4-carboxamido]succinate <-> 5-Amino-1-(5-Phospho-D-ribosyl)imidazole-4-carboxamide + Fumarate | cytoplasm | 4.3.2.2 | Paraclostridium_bifermentans_WYM__.RAST.CDS.3117 | -
Phosphoribosylaminoimidazolecarboxamide Formyltransferase | 10-Formyltetrahydrofolate + 5-Amino-1-(5-Phospho-D-ribosyl)imidazole-4-carboxamide <-> 5-Formamido-1-(5-phospho-D-ribosyl)imidazole-4-carboxamide + 5,6,7,8-Tetrahydrofolate | cytoplasm | 2.1.2.3 | Paraclostridium_bifermentans_WYM__.RAST.CDS.383 and Paraclostridium_bifermentans_WYM__.RAST.CDS.383 | -
IMP Cyclohydrolase | H2O + IMP <-> 5-Formamido-1-(5-phospho-D-ribosyl)imidazole-4-carboxamide | cytoplasm | 2.1.2.3, 3.5.4.10 | Paraclostridium_bifermentans_WYM__.RAST.CDS.383 and Paraclostridium_bifermentans_WYM__.RAST.CDS.383 | -
Glutamine Phosphoribosyldiphosphate Amidotransferase | L-glutamine + H2O + 5-Phospho-alpha-D-ribose 1-diphosphate -> L-glutamate + Diphosphate + 5-Phospho-beta-D-ribosylamine | cytoplasm | 2.4.2.14 | Paraclostridium_bifermentans_WYM__.RAST.CDS.2825 or Paraclostridium_bifermentans_WYM__.RAST.CDS.386 | -
phosphoribosylglycinamide synthetase | ATP + Glycine + 5-Phospho-beta-D-ribosylamine -> ADP + N1-(5-Phospho-D-ribosyl)glycinamide + H+ + phosphate | cytoplasm | 6.3.4.13 | Paraclostridium_bifermentans_WYM__.RAST.CDS.382 | -
phosphoribosylglycinamide formyltransferase, irreversible | 10-Formyltetrahydrofolate + N1-(5-Phospho-D-ribosyl)glycinamide -> N2-Formyl-N1-(5-phospho-D-ribosyl)glycinamide + H+ + 5,6,7,8-Tetrahydrofolate | cytoplasm | 2.1.2.2 | Paraclostridium_bifermentans_WYM__.RAST.CDS.384 | -
Phosphoribosylformylglycinamidine Synthase | ATP + N2-Formyl-N1-(5-phospho-D-ribosyl)glycinamide + L-glutamine + H2O -> ADP + 2-(Formamido)-N1-(5-phospho-D-ribosyl)acetamidine + L-glutamate + H+ + phosphate | cytoplasm | 6.3.5.3 | Paraclostridium_bifermentans_WYM__.RAST.CDS.381 and unknown gene and Paraclostridium_bifermentans_WYM__.RAST.CDS.381 | -
phosphoribosylaminoimidazole synthase | ATP + 2-(Formamido)-N1-(5-phospho-D-ribosyl)acetamidine -> ADP + 5-amino-1-(5-phospho-D-ribosyl)imidazole + 2 H+ + phosphate | cytoplasm | 6.3.3.1 | Paraclostridium_bifermentans_WYM__.RAST.CDS.385 | -
Phosphoribosylaminoimidazole carboxylase | 5-amino-1-(5-phospho-D-ribosyl)imidazole + ATP + Bicarbonate -> 5-amino-1-(5-phospho-D-ribosyl)imidazole-4-carboxylate + ADP + H+ + phosphate | cytoplasm | 4.1.1.21 | unknown gene and Paraclostridium_bifermentans_WYM__.RAST.CDS.388 | -
phosphoribosylaminoimidazolesuccinocarboxamide synthase | 5-amino-1-(5-phospho-D-ribosyl)imidazole-4-carboxylate + L-aspartate + ATP -> (S)-2-[5-Amino-1-(5-phospho-D-ribosyl)imidazole-4-carboxamido]succinate + ADP + H+ + phosphate | cytoplasm | 6.3.2.6 | Paraclostridium_bifermentans_WYM__.RAST.CDS.387 | -